iBmic (maureencarey/paradigm): NAD Metabolism
Organism: an organism or community that the file does not name
4 reactions and 2 genes.
The model file names no subsystems; reactions are grouped by the subsystem or pathway that their identifiers have in BiGG, VMH, KEGG or MetaCyc, so a group may be only a fragment of its pathway.

1. Purine nucleoside phosphorylase (PNP), EC 2.4.2.1
   Phosphate + N Ribosylnicotinamide C11H15N2O5 => H+ + Nicotinamide + Alpha-D-Ribose 1-phosphate  (cytoplasm)
   KEGG R02294; MetaNetX MNXR103048

2. Nicotinamide N methyltransferase (NNMT), EC 2.1.1.1
   S-Adenosyl-L-methionine + Nicotinamide => 1 Methylnicotinamide + S-Adenosyl-L-homocysteine  (cytoplasm)
   Rhea 23887, 23885; KEGG R01269; MetaNetX MNXR101981

3. NMN synthetase (NMNS), EC 2.4.2.12
   H+ + Nicotinamide + 5-Phospho-alpha-D-ribose 1-diphosphate => NMN + Diphosphate  (cytoplasm)
   Genes: BMR1_03g01060
   Rhea 16149, 16150; KEGG R01271; MetaNetX MNXR101911

4. 5'-nucleotidase (NT5C), EC 3.1.3.5, 3.1.3.-
   H2O + Nicotinate D-ribonucleotide => Nicotinate D-ribonucleoside + Phosphate  (cytoplasm)
   Genes: BMR1_03g04040
   Rhea 30935, 30937; KEGG R03346; MetaNetX MNXR102027

Genes: BMR1_03g01060, BMR1_03g04040